One subsystem of 16bestgem Phaeodactylum tricornutum, a genome-scale metabolic model of Phaeodactylum tricornutum: 3 reactions and 15 genes.

1. glucokinase
   D-glucopyranose + ATP -> D-glucopyranose 6-phosphate + ADP + H+  (cytosol)
   Genes: (PHATRDRAFT_30262) or (PHATRDRAFT_48774) or (PHATRDRAFT_48173) or (PHATRDRAFT_35002)

2. UDP-Glucose- Pyrophosphorylase/Phosphoglucomutase
   α-D-glucopyranose 1-phosphate <-> D-glucopyranose 6-phosphate  (cytosol)
   Genes: (PHATRDRAFT_50718) or (PHATRDRAFT_50444) or (PHATRDRAFT_51225) or (PHATRDRAFT_50118) or (PHATRDRAFT_48819) or (PHATRDRAFT_52444)

3. D-glucono-1,5-lactone lactonohydrolase
   D-glucono-1,5-lactone + H2O -> H+ + D-gluconate  (cytosol)
   Genes: (PHATRDRAFT_49418 and PHATRDRAFT_49420) or (PHATRDRAFT_37260) or (PHATRDRAFT_46044) or (PHATRDRAFT_49486)

Subsystem: glucose and glucose-1-phosphate degradation